AGORA2 Streptococcus agalactiae SA20 06: Phenylalanine metabolism
Organism: Streptococcus agalactiae SA20 06
10 reactions and 11 genes.

reaction | equation | compartment | EC | gene rule | PMID
3-deoxy-D-arabino-heptulosonate 7-phosphate synthetase | D-Erythrose 4-phosphate + H2O + Phosphoenolpyruvate => 2-Dehydro-3-deoxy-D-arabino-heptonate 7-phosphate + phosphate | cytosol | 4.1.2.15 | unknown gene and Streptococcus_agalactiae_SA20_06.fna.RAST.CDS.1528 and unknown gene | -
3-dehydroquinate synthase | 2-Dehydro-3-deoxy-D-arabino-heptonate 7-phosphate => 3-Dehydroquinate + phosphate | cytosol | 4.2.3.4 | Streptococcus_agalactiae_SA20_06.fna.RAST.CDS.1223 | -
3-dehydroquinate dehydratase, irreversible | 3-Dehydroquinate => 3-Dehydroshikimate + H2O | cytosol | 4.2.1.10 | Streptococcus_agalactiae_SA20_06.fna.RAST.CDS.1224 | -
shikimate dehydrogenase | 3-Dehydroshikimate + H+ + NADPH <=> NADP+ + Shikimate | cytosol | 1.1.1.25 | Streptococcus_agalactiae_SA20_06.fna.RAST.CDS.1521 | -
shikimate kinase | ATP + Shikimate => ADP + H+ + Shikimate 5-phosphate | cytosol | 2.7.1.71 | 1231389.3.568_1.peg | -
3-phosphoshikimate 1-carboxyvinyltransferase | Phosphoenolpyruvate + Shikimate 5-phosphate <=> 5-O-(1-Carboxyvinyl)-3-phosphoshikimate + phosphate | cytosol | 2.5.1.19 | 1231389.3.567.peg | -
chorismate synthase | 5-O-(1-Carboxyvinyl)-3-phosphoshikimate => chorismate + phosphate | cytosol | 4.2.3.5 | 1231389.3.1175_9.peg | -
chorismate mutase | chorismate => Prephenate | cytosol | 5.4.99.5 | 1231389.3.555_10.peg or 1231389.3.901_10.peg | -
L-arogenate:2-oxoglutarate aminotransferase | L-Arogenate + Oxaloacetate <=> L-aspartate + Prephenate | cytosol | 2.6.1.57 | 1231389.3.21_18.peg or 1231389.3.541_21.peg | -
Phenylalanine Transaminase | 2-Oxoglutarate + L-phenylalanine <=> L-glutamate + keto-phenylpyruvate | cytosol | 2.6.1.1, 2.6.1.42, 2.6.1.5, 2.6.1.57, 2.6.1.58, 2.6.1.9 | 1231389.3.21_18.peg or 1231389.3.541_21.peg | -

Genes: 1231389.3.555_10.peg, 1231389.3.901_10.peg, 1231389.3.1175_9.peg, Streptococcus_agalactiae_SA20_06.fna.RAST.CDS.1528, Streptococcus_agalactiae_SA20_06.fna.RAST.CDS.1223, Streptococcus_agalactiae_SA20_06.fna.RAST.CDS.1224, 1231389.3.21_18.peg, 1231389.3.541_21.peg, 1231389.3.567.peg, Streptococcus_agalactiae_SA20_06.fna.RAST.CDS.1521, 1231389.3.568_1.peg